Model Exported from COBRA Toolbox (emilpaulitz/PCM): MetaCyc:pentose phosphate pathway (non-oxidative branch) I
Organism: an organism or community that the file does not name
3 reactions and 7 genes.

1. D-Ribulose-5-phosphate 3-epimerase, EC 5.1.3.1
   Ribulose 5-phosphate <-> Xylulose 5-phosphate  (chloroplast)
   Genes: LOC25493830 or lcl_NC_053045.1_prot_XP_024638816.1_5273

2. D-Fructose 6-phosphate:D-glyceraldehyde-3-phosphate glycolaldehyde transferase, EC 2.2.1.1
   D-Fructose 6-phosphate + Glyceraldehyde 3-phosphate <-> 2 H+, proton + Xylulose 5-phosphate + Erythrose 4-phosphate  (chloroplast)
   Genes: LOC11423341 or LOC11424367 or lcl_NC_053042.1_prot_XP_003614796.1_6092 or lcl_NC_053045.1_prot_XP_003605140.1_945

3. sedoheptulose-7-phosphate:D-glyceraldehyde-3-phosphate glyceronetransferase, EC 2.2.1.2
   2 H+, proton + Glyceraldehyde 3-phosphate + Sedoheptulose 7-phosphate <-> D-Fructose 6-phosphate + Erythrose 4-phosphate  (chloroplast)
   Genes: lcl_NC_053048.1_prot_XP_003621050.1_76

Genes: LOC11423341, LOC11424367, lcl_NC_053042.1_prot_XP_003614796.1_6092, lcl_NC_053045.1_prot_XP_003605140.1_945, LOC25493830, lcl_NC_053045.1_prot_XP_024638816.1_5273, lcl_NC_053048.1_prot_XP_003621050.1_76